Lipids in Levilactobacillus brevis
Subsystem of Lactobacillus brevis (jmcamza/biotech-strains-gems), a genome-scale metabolic model of Levilactobacillus brevis. It holds 12 reactions and 2 genes.
The model file names no subsystems; reactions are grouped by the subsystem or pathway that their identifiers have in BiGG, VMH, KEGG or MetaCyc, so a group may be only a fragment of its pathway.

1. Acetyl CoA C acyltransferase  decanoyl CoA (ACACT5r_1), EC 2.3.1.16
   Acetyl-CoA + Decanoyl CoA <=> 3-Oxododecanoyl-CoA + CoA  (cytosol)

2. Acyl CoA dehydrogenase  decanoyl CoA (ACOAD4_1), EC 1.1.1, 1.3.99.3
   NAD+ + Decanoyl CoA <=> Trans-Dec-2-enoyl-CoA + H+ + NADH  (cytosol)
   Genes: DQN51_RS09965

3. Fatty acid  CoA ligase  Iso C140 (FACOAL140_ISO)
   ATP + CoA + Fatty acid (Iso-C14:0) => AMP + Diphosphate + Iso C140 CoA  (cytosol)

4. 1 acylglycerol 3 phosphate O acyltransferase (AGPATr_BS)
   0.1 Palmitoyl-CoA (n-C16:0CoA) + 0.03 Tetradecanoyl-CoA (n-C14:0CoA) + 0.01 1 Acyl sn glycerol 3 phsophate + 0.07 Iso C170 CoA + 0.17 Anteiso C170 CoA + 0.01 Iso C140 CoA + 0.2 Iso C150 CoA + 0.34 Anteiso C150 CoA + 0.05 Iso C160 CoA + 0.03 Stearyl CoA n C180CoA <=> CoA + 0.01 1 2 diacyl sn glycerol 3 phosphate  (cytosol)
   Genes: DQN51_RS06740

5. Phosphatidic acid phosphatase (PAP_BS)
   H2O + 0.01 1 2 diacyl sn glycerol 3 phosphate => Phosphate + 0.01 1 2 diacylglycerol  (cytosol)

6. UDP glucosyltransferase  diglucosyl (UGT_BS)
   2 UDPglucose + 0.01 1 2 diacylglycerol => 2 H+ + 2 UDP + 0.01 Diglucosyl 1 2 diacylglycerol  (cytosol)

7. Glycerol 3 phosphate O acyltransferase (G3POA_BS)
   Glycerol 3-phosphate + 0.1 Palmitoyl-CoA (n-C16:0CoA) + 0.03 Tetradecanoyl-CoA (n-C14:0CoA) + 0.07 Iso C170 CoA + 0.17 Anteiso C170 CoA + 0.01 Iso C140 CoA + 0.2 Iso C150 CoA + 0.34 Anteiso C150 CoA + 0.05 Iso C160 CoA + 0.03 Stearyl CoA n C180CoA => CoA + 0.01 1 Acyl sn glycerol 3 phsophate  (cytosol)

8. Fatty acid  CoA ligase  anteiso C150 (FACOAL150_anteiso)
   ATP + CoA + Fatty acid (Anteiso-C15:0) => AMP + Diphosphate + Anteiso C150 CoA  (cytosol)

9. Fatty acid  CoA ligase  Iso C150 (FACOAL150_ISO)
   ATP + CoA + Fatty acid (Iso-C15:0) => AMP + Diphosphate + Iso C150 CoA  (cytosol)

10. Fatty acid  CoA ligase  Iso C160 (FACOAL160_ISO)
   ATP + CoA + Fatty acid (iso-C16:0) => AMP + Diphosphate + Iso C160 CoA  (cytosol)

11. Fatty acid  CoA ligase  anteiso C170 (FACOAL170_anteiso)
   ATP + CoA + Fatty acid (Anteiso-C17:0) => AMP + Diphosphate + Anteiso C170 CoA  (cytosol)

12. Fatty acid  CoA ligase  Iso C170 (FACOAL170_ISO)
   ATP + CoA + Fatty acid (Iso-C17:0) => AMP + Diphosphate + Iso C170 CoA  (cytosol)